# Biosynthesis of secondary metabolites - Corynebacterium felinum (part 2 of 2)
KEGG pathway cfeu01110
Organism: Corynebacterium felinum (Prokaryotes > Bacteria > Actinomycetota > Corynebacterium)
Genes are placed on KEGG's reference pathway by orthology. The organism may not use every step.

Further reactions:
  Oxaloacetate <=> Phosphoenolpyruvate. GTP + Oxaloacetate <=> GDP + Phosphoenolpyruvate + CO2 (R00431, EC 4.1.1.32). Catalysed by phosphoenolpyruvate carboxykinase (GTP): pckG1 (CFELI_10740), pckG2 (CFELI_13035).
  Oxaloacetate <=> Phosphoenolpyruvate. ITP + Oxaloacetate <=> IDP + Phosphoenolpyruvate + CO2 (R00726, EC 4.1.1.32). Catalysed by phosphoenolpyruvate carboxykinase (GTP): pckG1, pckG2.
  L-Tyrosine <=> 3-(4-Hydroxyphenyl)pyruvate. L-Tyrosine + 2-Oxoglutarate <=> 3-(4-Hydroxyphenyl)pyruvate + L-Glutamate (R00734, EC 2.6.1.9). Catalysed by histidinol-phosphate aminotransferase: pat, hisC, cobD.
  Isopentenyl diphosphate + Geranyl diphosphate <=> 2-cis,6-trans-Farnesyl diphosphate. Geranyl diphosphate + Isopentenyl diphosphate <=> 2-cis,6-trans-Farnesyl diphosphate + Diphosphate (R08528, EC 2.5.1.68). Catalysed by short-chain Z-isoprenyl diphosphate synthase: uppS1 (CFELI_04440).
  Dimethylallyl diphosphate <=> 1-Hydroxy-2-methyl-2-butenyl 4-diphosphate. Dimethylallyl diphosphate + 2 Oxidized ferredoxin + H2O <=> 1-Hydroxy-2-methyl-2-butenyl 4-diphosphate + 2 Reduced ferredoxin + 2 H+ (R08210, EC 1.17.7.4). Catalysed by 4-hydroxy-3-methylbut-2-en-1-yl diphosphate reductase: ispH.
  (2S,3S)-2,3-Dihydro-2,3-dihydroxybenzoate <=> 2,3-Dihydroxybenzoate. (2S,3S)-2,3-Dihydro-2,3-dihydroxybenzoate + NAD+ <=> 2,3-Dihydroxybenzoate + NADH + H+ (R01505, EC 1.3.1.28). Catalysed by 2,3-dihydro-2,3-dihydroxybenzoate dehydrogenase: entA (CFELI_12110).
  2,3-Dihydroxybenzoate <=> Enterochelin. 6 ATP + 3 2,3-Dihydroxybenzoate + 3 L-Serine <=> Enterochelin + 6 AMP + 6 Diphosphate (R07644, EC 6.3.2.14). Catalysed by enterobactin synthetase component D / holo-[acyl-carrier protein] synthase: npt (CFELI_08375); 2,3-dihydroxybenzoate---[aryl-carrier protein] ligase: dhbE2 (CFELI_12095); L-serine---[L-seryl-carrier protein] ligase: entF (CFELI_12080).
  L-Valine <=> 3-Methyl-2-oxobutanoic acid. L-Valine + Pyruvate <=> 3-Methyl-2-oxobutanoic acid + L-Alanine (R01215, EC 2.6.1.66). Catalysed by alanine-synthesizing transaminase: alaA (CFELI_12840).
  2-Oxoglutarate <=> Succinyl-CoA. 2-Oxoglutarate + CoA + NAD+ <=> Succinyl-CoA + CO2 + NADH + H+ (R08549, EC 1.2.1.105). Catalysed by dihydrolipoyl dehydrogenase: lpd; multifunctional 2-oxoglutarate metabolism enzyme: odhA (CFELI_04910).
  L-Glutamate <=> L-Glutamyl 5-phosphate. ATP + L-Glutamate <=> ADP + L-Glutamyl 5-phosphate (R00239, EC 2.7.2.11). Catalysed by glutamate 5-kinase: proB (CFELI_10855).
  L-Glutamate <=> N-Acetyl-L-glutamate. Acetyl-CoA + L-Glutamate <=> CoA + N-Acetyl-L-glutamate (R00259, EC 2.3.1.1). Catalysed by glutamate N-acetyltransferase / amino-acid N-acetyltransferase: argJ (CFELI_06300); N-acetylglutamate synthase: CFELI_12395.
  N-Acetyl-L-glutamate <=> N-Acetyl-L-glutamate 5-phosphate. ATP + N-Acetyl-L-glutamate <=> ADP + N-Acetyl-L-glutamate 5-phosphate (R02649, EC 2.7.2.8). Catalysed by acetylglutamate kinase: argB (CFELI_06305).
  Uroporphyrinogen I <=> Coproporphyrinogen I. Uroporphyrinogen I <=> Coproporphyrinogen I + 4 CO2 (R04972, EC 4.1.1.37). Catalysed by uroporphyrinogen decarboxylase: hemE.
  Coproporphyrinogen III <=> Coproporphyrin III. Coproporphyrinogen III + 3 Oxygen <=> Coproporphyrin III + 3 Hydrogen peroxide (R04178, EC 1.3.3.15). Catalysed by protoporphyrinogen/coproporphyrinogen III oxidase: hemY.
  Protoporphyrin <=> Magnesium protoporphyrin. ATP + Protoporphyrin + Magnesium cation + H2O <=> ADP + Orthophosphate + Magnesium protoporphyrin + 2 H+ (R03877, EC 6.6.1.1). Catalysed by magnesium chelatase subunit I: bchI (CFELI_08475).
  Heme <=> Heme O. Heme + H2O + trans,trans-Farnesyl diphosphate <=> Heme O + Diphosphate (R07411, EC 2.5.1.141). Catalysed by heme o synthase: ctaB (CFELI_07280).
  Heme O <=> Heme A. Heme O + H2O + 2 Acceptor <=> Heme A + 2 Reduced acceptor (R07412, EC 1.17.99.9). Catalysed by heme a synthase: ctaA (CFELI_07275).
  Heme <=> Biliverdin. Heme + 6 Reduced ferredoxin + 3 Oxygen + 6 H+ <=> Biliverdin + Fe2+ + CO + 6 Oxidized ferredoxin + 3 H2O (R11579, EC 1.14.15.20). Catalysed by heme oxygenase (biliverdin-producing, ferredoxin): hmuO (CFELI_09745).
  3-Phospho-D-glycerate <=> 3-Phospho-D-glyceroyl phosphate. ATP + 3-Phospho-D-glycerate <=> ADP + 3-Phospho-D-glyceroyl phosphate (R01512, EC 2.7.2.3). Catalysed by phosphoglycerate kinase: pgk (CFELI_07340).
  3-Phospho-D-glycerate <=> 3-Phosphonooxypyruvate. 3-Phospho-D-glycerate + NAD+ <=> 3-Phosphonooxypyruvate + NADH + H+ (R01513, EC 1.1.1.95). Catalysed by D-3-phosphoglycerate dehydrogenase / 2-oxoglutarate reductase: serA (CFELI_05630).
  L-Serine <=> Pyruvate. L-Serine <=> Pyruvate + Ammonia (R00220, EC 4.3.1.17, 4.3.1.19). Catalysed by L-serine dehydratase: sdaA (CFELI_07595); threonine dehydratase: tdcB (CFELI_05435), ilvA (CFELI_09155).
  L-Serine <=> O-Phospho-L-serine. O-Phospho-L-serine + H2O <=> L-Serine + Orthophosphate (R00582, EC 3.1.3.3). Catalysed by phosphoserine phosphatase: serB2 (CFELI_11350).
  O-Phospho-L-serine <=> 3-Phosphonooxypyruvate. O-Phospho-L-serine + 2-Oxoglutarate <=> 3-Phosphonooxypyruvate + L-Glutamate (R04173, EC 2.6.1.52). Catalysed by phosphoserine aminotransferase: serC (CFELI_03665).
  L-Cystathionine <=> L-Homocysteine. L-Cystathionine + H2O <=> L-Homocysteine + Ammonia + Pyruvate (R01286, EC 4.4.1.13). Catalysed by cysteine-S-conjugate beta-lyase: patB (CFELI_10400).
  L-Homocysteine <=> L-Methionine. 5-Methyltetrahydrofolate + L-Homocysteine <=> Tetrahydrofolate + L-Methionine (R00946, EC 2.1.1.13). Catalysed by 5-methyltetrahydrofolate--homocysteine methyltransferase: metH (CFELI_07020).
  2-(2'-Methylthio)ethylmalic acid <=> 3-(2'-Methylthio)ethylmalic acid (R08620, EC 4.2.1.170). Catalysed by 3-isopropylmalate/(R)-2-methylmalate dehydratase large subunit: leuC.
  2-Oxo-5-methylthiopentanoic acid <=> Homomethionine. 2-Oxo-5-methylthiopentanoic acid + L-Amino acid <=> Homomethionine + 2-Oxo acid (R08622, EC 2.6.1.-). Catalysed by branched-chain amino acid aminotransferase: ilvE.
  L-Homocysteine <=> L-Methionine. 5-Methyltetrahydropteroyltri-L-glutamate + L-Homocysteine <=> Tetrahydropteroyltri-L-glutamate + L-Methionine (R04405, EC 2.1.1.14). Catalysed by 5-methyltetrahydropteroyltriglutamate--homocysteine methyltransferase: metE (CFELI_09815).
  D-Glycerate <=> 2-Phospho-D-glycerate. D-Glycerate + ATP <=> 2-Phospho-D-glycerate + ADP (R08572, EC 2.7.1.165). Catalysed by glycerate 2-kinase: garK (CFELI_05085), glxK (CFELI_08915).
  2-Phospho-D-glycerate <=> Phosphoenolpyruvate. 2-Phospho-D-glycerate <=> Phosphoenolpyruvate + H2O (R00658, EC 4.2.1.11). Catalysed by enolase 1/2/3: eno (CFELI_04335).
  2-Phospho-D-glycerate <=> 3-Phospho-D-glycerate (R01518, EC 5.4.2.11). Catalysed by 2,3-bisphosphoglycerate-dependent phosphoglycerate mutase: gpmA (CFELI_01275).
  Ammonia <=> L-Glutamine. L-Glutamine + H2O <=> L-Glutamate + Ammonia (R00256, EC 3.5.1.2, 6.3.5.5). Catalysed by carbamoyl-phosphate synthase large subunit: carB2; carbamoyl-phosphate synthase small subunit: carA1; phosphoribosylformylglycinamidine synthase subunit PurQ / glutaminase: purQ (CFELI_11715).
  L-Proline <=> (S)-1-Pyrroline-5-carboxylate. L-Proline + NAD+ <=> (S)-1-Pyrroline-5-carboxylate + NADH + H+ (R01248, EC 1.5.1.2). Catalysed by pyrroline-5-carboxylate reductase: proC (CFELI_01305).
  L-Proline <=> (S)-1-Pyrroline-5-carboxylate. L-Proline + NADP+ <=> (S)-1-Pyrroline-5-carboxylate + NADPH + H+ (R01251, EC 1.5.1.2). Catalysed by pyrroline-5-carboxylate reductase: proC.
  L-Proline <=> (S)-1-Pyrroline-5-carboxylate. L-Proline + Quinone <=> (S)-1-Pyrroline-5-carboxylate + Hydroquinone (R01253, EC 1.5.5.2). Catalysed by RHH-type transcriptional regulator, proline utilization regulon repressor / proline dehydrogenase / delta 1-pyrroline-5-carboxylate dehydrogenase: putA (CFELI_04145).
  ATP + Glycerol <=> ADP + sn-Glycerol 3-phosphate (R00847, EC 2.7.1.30). Catalysed by glycerol kinase: glpK (CFELI_06595).
  Links sn-Glycerol 3-phosphate and Glycerol. sn-Glycerol 3-phosphate + H2O <=> Glycerol + Orthophosphate (R00841, EC 3.1.3.21). Catalysed by glycerol-1-phosphatase: yutF (CFELI_06380).
  Phosphatidate <=> CDP-diacylglycerol. CTP + Phosphatidate <=> Diphosphate + CDP-diacylglycerol (R01799, EC 2.7.7.41). Catalysed by phosphatidate cytidylyltransferase: cdsA (CFELI_08630).
  Phosphatidate <=> 1-Acyl-sn-glycerol 3-phosphate. Phosphatidate + CoA <=> 1-Acyl-sn-glycerol 3-phosphate + Acyl-CoA (R02241, EC 2.3.1.51). Catalysed by 1-acyl-sn-glycerol-3-phosphate acyltransferase: CFELI_09460.
  Links Triacylglycerol and 1,2-Diacyl-sn-glycerol. Triacylglycerol + CoA <=> 1,2-Diacyl-sn-glycerol + Acyl-CoA (R02251, EC 2.3.1.20). Catalysed by diacylglycerol O-acyltransferase / trehalose O-mycolyltransferase / mycolyltransferase Ag85: fbpC3 (CFELI_13155).
  ADP <=> ATP. ATP + NDP <=> ADP + Nucleoside triphosphate (R00331, EC 2.7.4.6). Catalysed by nucleoside-diphosphate kinase: ndk (CFELI_10935).
  L-Glutamate 5-semialdehyde <=> L-Glutamyl 5-phosphate. L-Glutamate 5-semialdehyde + Orthophosphate + NADP+ <=> L-Glutamyl 5-phosphate + NADPH + H+ (R03313, EC 1.2.1.41). Catalysed by glutamate-5-semialdehyde dehydrogenase: proA (CFELI_10845).
  N-Acetyl-L-glutamate 5-semialdehyde <=> N-Acetyl-L-glutamate 5-phosphate. N-Acetyl-L-glutamate 5-semialdehyde + Orthophosphate + NADP+ <=> N-Acetyl-L-glutamate 5-phosphate + NADPH + H+ (R03443, EC 1.2.1.38). Catalysed by N-acetyl-gamma-glutamyl-phosphate reductase: argC (CFELI_06295).
  S-Adenosylmethioninamine + Putrescine <=> Spermidine. S-Adenosylmethioninamine + Putrescine <=> 5'-Methylthioadenosine + Spermidine (R01920, EC 2.5.1.16). Catalysed by spermidine synthase: speE (CFELI_02815).
  sn-Glycerol 3-phosphate <=> Glycerone phosphate. sn-Glycerol 3-phosphate + NAD+ <=> Glycerone phosphate + NADH + H+ (R00842, EC 1.1.1.94). Catalysed by glycerol-3-phosphate dehydrogenase (NAD(P)+): gpsA (CFELI_05935).
  sn-Glycerol 3-phosphate <=> Glycerone phosphate. sn-Glycerol 3-phosphate + NADP+ <=> Glycerone phosphate + NADPH + H+ (R00844, EC 1.1.1.94). Catalysed by glycerol-3-phosphate dehydrogenase (NAD(P)+): gpsA.
  sn-Glycerol 3-phosphate <=> Glycerone phosphate. sn-Glycerol 3-phosphate + FAD <=> Glycerone phosphate + FADH2 (R00848, EC 1.1.5.3). Catalysed by glycerol-3-phosphate dehydrogenase: glpD (CFELI_06590).
  D-Ribulose 5-phosphate <=> D-Xylulose 5-phosphate (R01529, EC 5.1.3.1). Catalysed by ribulose-phosphate 3-epimerase: rpe (CFELI_07385).
  2-Polyprenyl-6-methoxy-1,4-benzoquinone <=> 2-Polyprenyl-3-methyl-6-methoxy-1,4-benzoquinone. 2-Polyprenyl-6-methoxy-1,4-benzoquinone + S-Adenosyl-L-methionine <=> 2-Polyprenyl-3-methyl-6-methoxy-1,4-benzoquinone + S-Adenosyl-L-homocysteine (R08774). Catalysed by demethylmenaquinone methyltransferase / 2-methoxy-6-polyprenyl-1,4-benzoquinol methylase: ubiE.
  D-Fructose 6-phosphate <=> D-Fructose 1,6-bisphosphate. ATP + D-Fructose 6-phosphate <=> ADP + D-Fructose 1,6-bisphosphate (R00756, EC 2.7.1.11). Catalysed by ATP-dependent phosphofructokinase / diphosphate-dependent phosphofructokinase: pfkA (CFELI_05485).
  D-Fructose 1,6-bisphosphate <=> Glycerone phosphate + D-Glyceraldehyde 3-phosphate (R01068, EC 4.1.2.13). Catalysed by fructose-bisphosphate aldolase, class II: fba (CFELI_12540).
  D-Glyceraldehyde 3-phosphate <=> Glycerone phosphate (R01015, EC 5.3.1.1). Catalysed by triosephosphate isomerase (TIM): tpiA (CFELI_07335).
  D-Glyceraldehyde 3-phosphate <=> 3-Phospho-D-glyceroyl phosphate. D-Glyceraldehyde 3-phosphate + Orthophosphate + NAD+ <=> 3-Phospho-D-glyceroyl phosphate + NADH + H+ (R01061, EC 1.2.1.12). Catalysed by glyceraldehyde 3-phosphate dehydrogenase (phosphorylating): gap1 (CFELI_04155), gap2 (CFELI_07345).
  D-Glyceraldehyde 3-phosphate + D-Fructose 6-phosphate <=> D-Erythrose 4-phosphate + D-Xylulose 5-phosphate. D-Fructose 6-phosphate + D-Glyceraldehyde 3-phosphate <=> D-Erythrose 4-phosphate + D-Xylulose 5-phosphate (R01067, EC 2.2.1.1). Catalysed by transketolase: tkt (CFELI_07285).
  D-Glyceraldehyde 3-phosphate + Sedoheptulose 7-phosphate <=> D-Xylulose 5-phosphate + D-Ribose 5-phosphate. Sedoheptulose 7-phosphate + D-Glyceraldehyde 3-phosphate <=> D-Ribose 5-phosphate + D-Xylulose 5-phosphate (R01641, EC 2.2.1.1). Catalysed by transketolase: tkt.
  D-Ribose 5-phosphate <=> 5-Phospho-alpha-D-ribose 1-diphosphate. ATP + D-Ribose 5-phosphate <=> AMP + 5-Phospho-alpha-D-ribose 1-diphosphate (R01049, EC 2.7.6.1). Catalysed by ribose-phosphate pyrophosphokinase: prs (CFELI_04255).
  D-Ribose 5-phosphate <=> D-Ribulose 5-phosphate (R01056, EC 5.3.1.6). Catalysed by ribose 5-phosphate isomerase B: rpiB (CFELI_11030).
  D-Glyceraldehyde 3-phosphate + Sedoheptulose 7-phosphate <=> D-Erythrose 4-phosphate + D-Fructose 6-phosphate. Sedoheptulose 7-phosphate + D-Glyceraldehyde 3-phosphate <=> D-Erythrose 4-phosphate + D-Fructose 6-phosphate (R08575, EC 2.2.1.2). Catalysed by transaldolase: tal (CFELI_07295).
  D-Fructose 6-phosphate <=> D-Fructose 1,6-bisphosphate. D-Fructose 1,6-bisphosphate + H2O <=> D-Fructose 6-phosphate + Orthophosphate (R00762, EC 3.1.3.11). Catalysed by fructose-1,6-bisphosphatase II: glpX (CFELI_04550).
  D-Fructose 6-phosphate <=> D-Fructose 1,6-bisphosphate. Diphosphate + D-Fructose 6-phosphate <=> Orthophosphate + D-Fructose 1,6-bisphosphate (R00764, EC 2.7.1.90). Catalysed by ATP-dependent phosphofructokinase / diphosphate-dependent phosphofructokinase: pfkA.
  2-Oxoadipate <=> Glutaryl-CoA. 2-Oxoadipate + CoA + NAD+ <=> Glutaryl-CoA + CO2 + NADH + H+ (R01933, EC 1.2.1.-). Catalysed by dihydrolipoyl dehydrogenase: lpd.
  Glutaryl-CoA <=> Crotonoyl-CoA. Glutaryl-CoA + Electron-transferring flavoprotein <=> Crotonoyl-CoA + Reduced electron-transferring flavoprotein + CO2 (R02488, EC 1.3.8.6). Catalysed by glutaryl-CoA dehydrogenase: mmgC1 (CFELI_05820), mmgC2 (CFELI_05865).
  Indole <=> L-Tryptophan. L-Serine + Indole <=> L-Tryptophan + H2O (R00674, EC 4.2.1.20). Catalysed by tryptophan synthase alpha chain: trpA; tryptophan synthase beta chain: trpB1, trpB2.
  Propanoyl-CoA <=> (S)-Methylmalonyl-CoA. ATP + Propanoyl-CoA + HCO3- <=> ADP + Orthophosphate + (S)-Methylmalonyl-CoA (R01859, EC 6.4.1.3). Catalysed by acetyl-CoA/propionyl-CoA/long-chain acyl-CoA carboxylase, biotin carboxylase, biotin carboxyl carrier protein: accC; propionyl-CoA/long-chain acyl-CoA carboxylase carboxyl transferase subunit: accD1 (CFELI_02915), accD2 (CFELI_02925); acyl-CoA carboxylase epsilon subunit: CFELI_02910.
  Prephenate <=> 3-(4-Hydroxyphenyl)pyruvate. Prephenate + NAD+ <=> 3-(4-Hydroxyphenyl)pyruvate + CO2 + NADH + H+ (R01728, EC 1.3.1.12). Catalysed by prephenate dehydrogenase: CFELI_00795.
  Isocitrate <=> Oxalosuccinate. Isocitrate + NADP+ <=> Oxalosuccinate + NADPH + H+ (R01899, EC 1.1.1.42). Catalysed by isocitrate dehydrogenase: icd (CFELI_02700).
  Oxalosuccinate <=> 2-Oxoglutarate. Oxalosuccinate <=> 2-Oxoglutarate + CO2 (R00268, EC 1.1.1.42). Catalysed by isocitrate dehydrogenase: icd.
  (S)-Malate <=> Oxaloacetate. (S)-Malate + Quinone <=> Oxaloacetate + Hydroquinone (R00361, EC 1.1.5.4). Catalysed by malate dehydrogenase (quinone): mqo (CFELI_08480).
  (S)-Malate <=> Fumarate. (S)-Malate <=> Fumarate + H2O (R01082, EC 4.2.1.2). Catalysed by fumarate hydratase, class II: fumC (CFELI_04545).
  D-Glucose 1-phosphate <=> alpha-D-Glucose 6-phosphate (R00959, EC 5.4.2.2). Catalysed by phosphoglucomutase: pgm (CFELI_11440).
  alpha-D-Glucose 6-phosphate <=> beta-D-Glucose 6-phosphate (R02739, EC 5.3.1.9). Catalysed by glucose-6-phosphate isomerase: pgi (CFELI_03815).
  beta-D-Glucose 6-phosphate <=> D-Glucono-1,5-lactone 6-phosphate. beta-D-Glucose 6-phosphate + NADP+ <=> D-Glucono-1,5-lactone 6-phosphate + NADPH + H+ (R02736, EC 1.1.1.363, 1.1.1.49). Catalysed by glucose-6-phosphate 1-dehydrogenase: zwf (CFELI_07300).
  D-Glucono-1,5-lactone 6-phosphate <=> 6-Phospho-D-gluconate. D-Glucono-1,5-lactone 6-phosphate + H2O <=> 6-Phospho-D-gluconate (R02035, EC 3.1.1.31). Catalysed by 6-phosphogluconolactonase: pgl (CFELI_07310).
  6-Phospho-D-gluconate <=> D-Ribulose 5-phosphate. 6-Phospho-D-gluconate + NADP+ <=> D-Ribulose 5-phosphate + CO2 + NADPH + H+ (R01528, EC 1.1.1.44). Catalysed by 6-phosphogluconate dehydrogenase: gndA (CFELI_06735).
  6-Phospho-D-gluconate <=> D-Ribulose 5-phosphate. 6-Phospho-D-gluconate + NAD+ <=> D-Ribulose 5-phosphate + CO2 + NADH + H+ (R10221, EC 1.1.1.343). Catalysed by 6-phosphogluconate dehydrogenase: gndA.
  beta-D-Glucose 6-phosphate <=> D-Glucono-1,5-lactone 6-phosphate. beta-D-Glucose 6-phosphate + NAD+ <=> D-Glucono-1,5-lactone 6-phosphate + NADH + H+ (R10907, EC 1.1.1.363). Catalysed by glucose-6-phosphate 1-dehydrogenase: zwf.
  alpha-D-Glucose 6-phosphate <=> beta-D-Fructose 6-phosphate (R02740, EC 5.3.1.9). Catalysed by glucose-6-phosphate isomerase: pgi.
  alpha-D-Glucose 6-phosphate <=> D-Fructose 6-phosphate (R13199, EC 5.3.1.9). Catalysed by glucose-6-phosphate isomerase: pgi.
  D-Glucose 1-phosphate <=> D-Glucose 6-phosphate (R08639, EC 5.4.2.2). Catalysed by phosphoglucomutase: pgm.
  D-Glucose 6-phosphate <=> D-Glucose. ATP + D-Glucose <=> ADP + D-Glucose 6-phosphate (R00299, EC 2.7.1.2). Catalysed by glucokinase: nanK (CFELI_04075), glkA (CFELI_09465).
  D-Glucose 6-phosphate <=> D-Fructose 6-phosphate (R00771, EC 5.3.1.9). Catalysed by glucose-6-phosphate isomerase: pgi.
  1D-myo-Inositol 3-phosphate <=> myo-Inositol. 1D-myo-Inositol 3-phosphate + H2O <=> myo-Inositol + Orthophosphate (R01187, EC 3.1.3.25). Catalysed by myo-inositol-1(or 4)-monophosphatase: suhB2 (CFELI_07915), impA (CFELI_09045).
  Starch <=> D-Glucose 1-phosphate. Starch + Orthophosphate <=> Amylose + D-Glucose 1-phosphate (R02111, EC 2.4.1.1). Catalysed by glycogen phosphorylase: malP (CFELI_08955); 4-alpha-glucanotransferase: malQ (CFELI_10345); pullulanase: amyX (CFELI_01660).
  L-Homoserine <=> O-Succinyl-L-homoserine. Succinyl-CoA + L-Homoserine <=> CoA + O-Succinyl-L-homoserine (R01777, EC 2.3.1.46). Catalysed by homoserine O-acetyltransferase/O-succinyltransferase: metX (CFELI_02615).
  O-Succinyl-L-homoserine <=> Succinate + L-Cystathionine. O-Succinyl-L-homoserine + L-Cysteine <=> L-Cystathionine + Succinate (R03260, EC 2.5.1.48). Catalysed by cystathionine gamma-synthase: metB (CFELI_11055).
  Succinate <=> Fumarate. Quinone + Succinate <=> Hydroquinone + Fumarate (R02164, EC 1.3.5.1). Catalysed by succinate dehydrogenase flavoprotein subunit: frdA (CFELI_01170); succinate dehydrogenase iron-sulfur subunit: frdB (CFELI_01175); succinate dehydrogenase cytochrome b subunit: CFELI_01165.
  Succinate <=> Succinyl-CoA. Succinyl-CoA + Acetate <=> Acetyl-CoA + Succinate (R10343, EC 2.8.3.18). Catalysed by succinyl-CoA:acetate CoA-transferase: cat1 (CFELI_11600).
  L-Threonine <=> 2-Oxobutanoate. L-Threonine <=> 2-Oxobutanoate + Ammonia (R00996, EC 4.3.1.19). Catalysed by threonine dehydratase: tdcB, ilvA.
  Fe-coproporphyrin III <=> Coproporphyrin III. Fe-coproporphyrin III + 2 H+ <=> Coproporphyrin III + Fe2+ (R11329, EC 4.99.1.9). Catalysed by protoporphyrin/coproporphyrin ferrochelatase: hemH.
  Aminofructose 6-phosphate <=> Iminoerythrose 4-phosphate. Aminofructose 6-phosphate + D-Ribose 5-phosphate <=> Iminoerythrose 4-phosphate + Sedoheptulose 7-phosphate (R06590, EC 2.2.1.1). Catalysed by transketolase: tkt.
  AMP <=> ADP. ATP + AMP <=> 2 ADP (R00127, EC 2.7.4.3). Catalysed by adenylate kinase: adk (CFELI_02125).
  IMP <=> 1-(5'-Phosphoribosyl)-5-formamido-4-imidazolecarboxamide. IMP + H2O <=> 1-(5'-Phosphoribosyl)-5-formamido-4-imidazolecarboxamide (R01127, EC 3.5.4.10). Catalysed by phosphoribosylaminoimidazolecarboxamide formyltransferase / IMP cyclohydrolase: purH (CFELI_03885).
  IMP <=> Xanthosine 5'-phosphate. IMP + NAD+ + H2O <=> Xanthosine 5'-phosphate + NADH + H+ (R01130, EC 1.1.1.205). Catalysed by IMP dehydrogenase: guaB1 (CFELI_02385), CFELI_02395.
  Xanthosine 5'-phosphate <=> Xanthine. Xanthosine 5'-phosphate + Diphosphate <=> Xanthine + 5-Phospho-alpha-D-ribose 1-diphosphate (R02142, EC 2.4.2.8). Catalysed by hypoxanthine phosphoribosyltransferase: hpt (CFELI_12240).
  Xanthosine <=> Xanthine. Xanthosine + H2O <=> Xanthine + D-Ribose (R02143, EC 3.2.2.1). Catalysed by purine nucleosidase: rihA1 (CFELI_04965).
  L-Asparagine <=> L-Aspartate. L-Asparagine + H2O <=> L-Aspartate + Ammonia (R00485, EC 3.5.1.1). Catalysed by L-asparaginase: ansA (CFELI_09250).
  Sulfate <=> Adenylyl sulfate. ATP + Sulfate <=> Diphosphate + Adenylyl sulfate (R00529, EC 2.7.7.4). Catalysed by sulfate adenylyltransferase subunit 1: cysN (CFELI_12780); sulfate adenylyltransferase subunit 2: cysD (CFELI_12785).
  L-Asparagine <=> L-Aspartate. ATP + L-Aspartate + L-Glutamine + H2O <=> AMP + Diphosphate + L-Asparagine + L-Glutamate (R00578, EC 6.3.5.4). Catalysed by asparagine synthase (glutamine-hydrolysing): asnB (CFELI_09530).
  (S)-Lactate <=> Pyruvate. (S)-Lactate + NAD+ <=> Pyruvate + NADH + H+ (R00703, EC 1.1.1.27). Catalysed by L-lactate dehydrogenase: ldhA (CFELI_13390).
  Ethanol <=> Acetaldehyde. Ethanol + NAD+ <=> Acetaldehyde + NADH + H+ (R00754, EC 1.1.1.1). Catalysed by alcohol dehydrogenase, propanol-preferring: adh (CFELI_12705).
  5-Phosphoribosylamine <=> 5-Phospho-alpha-D-ribose 1-diphosphate. 5-Phosphoribosylamine + Diphosphate + L-Glutamate <=> L-Glutamine + 5-Phospho-alpha-D-ribose 1-diphosphate + H2O (R01072, EC 2.4.2.14). Catalysed by amidophosphoribosyltransferase: purF (CFELI_11655).
  L-Leucine <=> 4-Methyl-2-oxopentanoate. L-Leucine + 2-Oxoglutarate <=> 4-Methyl-2-oxopentanoate + L-Glutamate (R01090, EC 2.6.1.42). Catalysed by branched-chain amino acid aminotransferase: ilvE.
  beta-D-Glucose <=> beta-D-Glucose 6-phosphate. ATP + beta-D-Glucose <=> ADP + beta-D-Glucose 6-phosphate (R01600, EC 2.7.1.2). Catalysed by glucokinase: nanK, glkA.
  beta-D-Glucose <=> beta-D-Glucose 6-phosphate. Polyphosphate + beta-D-Glucose <=> Polyphosphate + beta-D-Glucose 6-phosphate (R02187, EC 2.7.1.63). Catalysed by polyphosphate glucokinase: ppgK (CFELI_07920).
  Apo-[acyl-carrier protein] <=> Acyl-carrier protein. CoA + Apo-[acyl-carrier protein] <=> Adenosine 3',5'-bisphosphate + Acyl-carrier protein (R01625, EC 2.7.8.7). Catalysed by holo-[acyl-carrier protein] synthase: acpS (CFELI_11180); enterobactin synthetase component D / holo-[acyl-carrier protein] synthase: npt.
  alpha-D-Glucose <=> alpha-D-Glucose 6-phosphate. ATP + alpha-D-Glucose <=> ADP + alpha-D-Glucose 6-phosphate (R01786, EC 2.7.1.2). Catalysed by glucokinase: nanK, glkA.
  alpha-D-Glucose <=> alpha-D-Glucose 6-phosphate. Polyphosphate + alpha-D-Glucose <=> Polyphosphate + alpha-D-Glucose 6-phosphate (R02189, EC 2.7.1.63). Catalysed by polyphosphate glucokinase: ppgK.
  N-Acetylornithine <=> N-Acetyl-L-glutamate 5-semialdehyde. N-Acetylornithine + 2-Oxoglutarate <=> N-Acetyl-L-glutamate 5-semialdehyde + L-Glutamate (R02283, EC 2.6.1.11). Catalysed by acetylornithine/N-succinyldiaminopimelate aminotransferase: argD (CFELI_06310).
  (S)-3-Hydroxybutanoyl-CoA <=> Crotonoyl-CoA. (S)-3-Hydroxybutanoyl-CoA <=> Crotonoyl-CoA + H2O (R03026, EC 4.2.1.17). Catalysed by enoyl-CoA hydratase: echA3 (CFELI_05845).
  5-Phosphoribosylamine <=> 5'-Phosphoribosylglycinamide. ATP + 5-Phosphoribosylamine + Glycine <=> ADP + Orthophosphate + 5'-Phosphoribosylglycinamide (R04144, EC 6.3.4.13). Catalysed by phosphoribosylamine---glycine ligase: purD (CFELI_11795).
  5'-Phosphoribosylglycinamide <=> 5'-Phosphoribosyl-N-formylglycinamide. 10-Formyltetrahydrofolate + 5'-Phosphoribosylglycinamide <=> Tetrahydrofolate + 5'-Phosphoribosyl-N-formylglycinamide (R04325, EC 2.1.2.2). Catalysed by phosphoribosylglycinamide formyltransferase 1: purN (CFELI_03880).
  5'-Phosphoribosyl-N-formylglycinamide <=> 2-(Formamido)-N1-(5'-phosphoribosyl)acetamidine. ATP + 5'-Phosphoribosyl-N-formylglycinamide + L-Glutamine + H2O <=> ADP + Orthophosphate + 2-(Formamido)-N1-(5'-phosphoribosyl)acetamidine + L-Glutamate (R04463, EC 6.3.5.3). Catalysed by phosphoribosylformylglycinamidine synthase subunit PurS: CFELI_11720; phosphoribosylformylglycinamidine synthase subunit PurQ / glutaminase: purQ; phosphoribosylformylglycinamidine synthase subunit PurL: purL (CFELI_11710).
  2-(Formamido)-N1-(5'-phosphoribosyl)acetamidine <=> Aminoimidazole ribotide. ATP + 2-(Formamido)-N1-(5'-phosphoribosyl)acetamidine <=> ADP + Orthophosphate + Aminoimidazole ribotide (R04208, EC 6.3.3.1). Catalysed by phosphoribosylformylglycinamidine cyclo-ligase: purM (CFELI_11650).
  Aminoimidazole ribotide <=> 5-Carboxyamino-1-(5-phospho-D-ribosyl)imidazole. ATP + Aminoimidazole ribotide + HCO3- <=> ADP + Orthophosphate + 5-Carboxyamino-1-(5-phospho-D-ribosyl)imidazole (R07404, EC 6.3.4.18). Catalysed by 5-(carboxyamino)imidazole ribonucleotide synthase: purK (CFELI_02940).
  5-Carboxyamino-1-(5-phospho-D-ribosyl)imidazole <=> 1-(5-Phospho-D-ribosyl)-5-amino-4-imidazolecarboxylate (R07405, EC 5.4.99.18). Catalysed by 5-(carboxyamino)imidazole ribonucleotide mutase: purE (CFELI_02950).
  1-(5-Phospho-D-ribosyl)-5-amino-4-imidazolecarboxylate <=> 1-(5'-Phosphoribosyl)-5-amino-4-(N-succinocarboxamide)-imidazole. ATP + 1-(5-Phospho-D-ribosyl)-5-amino-4-imidazolecarboxylate + L-Aspartate <=> ADP + Orthophosphate + 1-(5'-Phosphoribosyl)-5-amino-4-(N-succinocarboxamide)-imidazole (R04591, EC 6.3.2.6). Catalysed by phosphoribosylaminoimidazole-succinocarboxamide synthase: purC (CFELI_11745).
  1-(5'-Phosphoribosyl)-5-amino-4-(N-succinocarboxamide)-imidazole <=> 1-(5'-Phosphoribosyl)-5-amino-4-imidazolecarboxamide. 1-(5'-Phosphoribosyl)-5-amino-4-(N-succinocarboxamide)-imidazole <=> Fumarate + 1-(5'-Phosphoribosyl)-5-amino-4-imidazolecarboxamide (R04559, EC 4.3.2.2). Catalysed by adenylosuccinate lyase: purB (CFELI_11760).
  1-(5'-Phosphoribosyl)-5-amino-4-imidazolecarboxamide <=> 1-(5'-Phosphoribosyl)-5-formamido-4-imidazolecarboxamide. 10-Formyltetrahydrofolate + 1-(5'-Phosphoribosyl)-5-amino-4-imidazolecarboxamide <=> Tetrahydrofolate + 1-(5'-Phosphoribosyl)-5-formamido-4-imidazolecarboxamide (R04560, EC 2.1.2.3). Catalysed by phosphoribosylaminoimidazolecarboxamide formyltransferase / IMP cyclohydrolase: purH.
  5'-Phosphoribosylglycinamide <=> 5'-Phosphoribosyl-N-formylglycinamide. Formate + ATP + 5'-Phosphoribosylglycinamide <=> ADP + Orthophosphate + 5'-Phosphoribosyl-N-formylglycinamide (R06974, EC 6.3.1.21). Catalysed by phosphoribosylglycinamide formyltransferase 2: purT (CFELI_12500).
  (2S,3S)-3-Hydroxy-2-methylbutanoyl-CoA <=> 2-Methylbut-2-enoyl-CoA. (2S,3S)-3-Hydroxy-2-methylbutanoyl-CoA <=> 2-Methylbut-2-enoyl-CoA + H2O (R04204, EC 4.2.1.17). Catalysed by enoyl-CoA hydratase: echA3.
  2-Octaprenyl-6-methoxy-1,4-benzoquinone <=> 2-Octaprenyl-3-methyl-6-methoxy-1,4-benzoquinone. 2-Octaprenyl-6-methoxy-1,4-benzoquinone + S-Adenosyl-L-methionine <=> 2-Octaprenyl-3-methyl-6-methoxy-1,4-benzoquinone + S-Adenosyl-L-homocysteine (R04990). Catalysed by demethylmenaquinone methyltransferase / 2-methoxy-6-polyprenyl-1,4-benzoquinol methylase: ubiE.
  Very-long-chain acyl-CoA <=> Very-long-chain alpha-carboxyacyl-CoA. ATP + Very-long-chain acyl-CoA + HCO3- <=> ADP + Orthophosphate + Very-long-chain alpha-carboxyacyl-CoA (R13256, EC 6.4.1.-). Catalysed by acetyl-CoA/propionyl-CoA/long-chain acyl-CoA carboxylase, biotin carboxylase, biotin carboxyl carrier protein: accC; long-chain acyl-CoA carboxylase carboxyl transferase subunit: accD4 (CFELI_13110); propionyl-CoA/long-chain acyl-CoA carboxylase carboxyl transferase subunit: accD1, accD2; acyl-CoA carboxylase epsilon subunit: CFELI_02910.
  Trehalose mycolic-beta-ketoester <=> Trehalose monomycolate. Trehalose monomycolate + NADP+ <=> Trehalose mycolic-beta-ketoester + NADPH + H+ (R13276). Catalysed by mycolic acid reductase: fabG2 (CFELI_11120).
  Trehalose monomycolate <=> Trehalose dimycolate + alpha,alpha-Trehalose. 2 Trehalose monomycolate <=> alpha,alpha-Trehalose + Trehalose dimycolate (R13277, EC 2.3.1.122). Catalysed by diacylglycerol O-acyltransferase / trehalose O-mycolyltransferase / mycolyltransferase Ag85: fbpC3.
  Links Sinigrin and Sinigrin-6-phosphate. Sinigrin + Protein N(pi)-phospho-L-histidine <=> Sinigrin-6-phosphate + Protein histidine (R13791, EC 2.7.1.-). Catalysed by beta-glucoside PTS system EIICBA component: bglF (CFELI_06085).
  UDP-glucose <=> D-Glucose 1-phosphate. UTP + D-Glucose 1-phosphate <=> Diphosphate + UDP-glucose (R00289, EC 2.7.7.9). Catalysed by UTP--glucose-1-phosphate uridylyltransferase: gtaB (CFELI_03975).
  D-Fructose <=> D-Fructose 6-phosphate. ATP + D-Fructose <=> ADP + D-Fructose 6-phosphate (R00760, EC 2.7.1.4). Catalysed by fructokinase: kdgK (CFELI_08290).
  Sucrose <=> D-Fructose. Sucrose + H2O <=> D-Fructose + D-Glucose (R00801, EC 3.2.1.26). Catalysed by beta-fructofuranosidase: scrB (CFELI_04845).
  UDP-glucose <=> alpha,alpha'-Trehalose 6-phosphate. UDP-glucose + alpha-D-Glucose 6-phosphate <=> UDP + alpha,alpha'-Trehalose 6-phosphate (R02737, EC 2.4.1.15). Catalysed by trehalose 6-phosphate synthase: otsA (CFELI_11875).
  alpha,alpha'-Trehalose 6-phosphate <=> alpha,alpha-Trehalose. alpha,alpha'-Trehalose 6-phosphate + H2O <=> alpha,alpha-Trehalose + Orthophosphate (R02778, EC 3.1.3.12). Catalysed by trehalose 6-phosphate phosphatase: otsB (CFELI_11885).
  Enzyme N6-(dihydrolipoyl)lysine + NAD+ <=> Enzyme N6-(lipoyl)lysine + NADH + H+ (R07618, EC 1.8.1.4). Catalysed by dihydrolipoyl dehydrogenase: lpd.

Other genes on the map:
  pvdA (CFELI_05740): L-ornithine 5-monooxygenase [K10531; EC 1.14.13.195, 1.14.13.196]
  ppsA (CFELI_13115): polyketide synthase 13 [K12437]

Modules complete in this genome:
  Valine/isoleucine biosynthesis, pyruvate => valine / 2-oxobutanoate => isoleucine (M00019)
  Cysteine biosynthesis, serine => cysteine (M00021)
  Shikimate pathway, phosphoenolpyruvate + erythrose-4P => chorismate (M00022)
  Tryptophan biosynthesis, chorismate => tryptophan (M00023)
  C10-C20 isoprenoid biosynthesis, bacteria (M00364)
  C10-C20 isoprenoid biosynthesis, archaea (M00365)
  Histidine biosynthesis, PRPP => histidine (M00026)
  Threonine biosynthesis, aspartate => homoserine => threonine (M00018)
  C5 isoprenoid biosynthesis, non-mevalonate pathway (M00096)
  Leucine biosynthesis, 2-oxoisovalerate => 2-oxoisocaproate (M00432)
  dTDP-L-Rha biosynthesis, Glc-1P => dTDP-L-Rha (M00793)

Related pathways:
  Glycolysis / Gluconeogenesis; Citrate cycle (TCA cycle); Pentose phosphate pathway; Ascorbate and aldarate metabolism; Ubiquinone and other terpenoid-quinone biosynthesis; Arginine biosynthesis; Purine metabolism; Alanine, aspartate and glutamate metabolism; Glycine, serine and threonine metabolism; Monobactam biosynthesis; Cysteine and methionine metabolism; Valine, leucine and isoleucine degradation; Valine, leucine and isoleucine biosynthesis; Lysine biosynthesis; Carbapenem biosynthesis; Histidine metabolism; Tryptophan metabolism; Phenylalanine, tyrosine and tryptophan biosynthesis; Novobiocin biosynthesis; Cyanoamino acid metabolism; Starch and sucrose metabolism; Streptomycin biosynthesis; Polyketide sugar unit biosynthesis; Acarbose and validamycin biosynthesis; Glycerophospholipid metabolism; Glyoxylate and dicarboxylate metabolism; Butanoate metabolism; Riboflavin metabolism; Pantothenate and CoA biosynthesis; Porphyrin metabolism; Terpenoid backbone biosynthesis; Biosynthesis of siderophore group nonribosomal peptides
